Kluyvera_ascorbata_ATCC_33433 (opencobra/cobratoolbox): Reactions with no subsystem
Organism: Kluyvera ascorbata ATCC 33433
25 reactions and 62 genes.

1. ATP synthase (four protons for one ATP)
   ADP [cytosol] + 4 H+ [extracellular space] + phosphate [cytosol] => ATP [cytosol] + H2O [cytosol] + 3 H+ [cytosol]
   Genes: g.241367.CDS.1304 and g.241367.CDS.1000 and unknown genes and g.241367.CDS.1567 and g.241367.CDS.1382 and unknown gene and g.241367.CDS.1422 and g.241367.CDS.1749

2. cytochrome oxidase bd (ubiquinol-8: 2 protons)
   2 H+ [cytosol] + 0.5 O2 [cytosol] + Ubiquinol-8 [cytosol] => H2O [cytosol] + 2 H+ [extracellular space] + Ubiquinone-8 [cytosol]
   Genes: g.241367.CDS.2270 or g.241367.CDS.2823 or g.241367.CDS.2800 or g.241367.CDS.2158 or (g.241367.CDS.1193 and g.241367.CDS.1769) or unknown genes and g.241367.CDS.1931) or (g.241367.CDS.3317 and unknown genes and g.241367.CDS.3841 and unknown gene)

3. formate dehydrogenase (quinone-8: 2 protons), EC 1.2.2.1
   Formate [cytosol] + 3 H+ [cytosol] + Ubiquinone-8 [cytosol] => CO2 [cytosol] + 2 H+ [extracellular space] + Ubiquinol-8 [cytosol]
   Genes: g.241367.CDS.4315 and g.241367.CDS.4232 and g.241367.CDS.4399 and g.241367.CDS.593 and (g.241367.CDS.3526 or g.241367.CDS.1290) and g.241367.CDS.95 and g.241367.CDS.617

4. FMNH2-dependent monooxygenase, EC 1.14.14.5
   Reduced FMN + Isethionic acid + O2 => FMN + glycolaldehyde + H2O + H+ + Sulfite  (cytosol)
   Genes: g.241367.CDS.2749

5. FMNH2-dependent monooxygenase (methanesulfonate), EC 1.14.14.34, 1.14.14.5, 1.14.14.
   Reduced FMN + methanesulfonate + O2 => formaldehyde + FMN + H2O + H+ + Sulfite  (cytosol)
   Genes: g.241367.CDS.2749

6. FMNH2-dependent monooxygenase (ethanesulfonate)
   ethanesulfonate + Reduced FMN + O2 => acetaldehyde + FMN + H2O + H+ + Sulfite  (cytosol)
   Genes: g.241367.CDS.2749

7. FMNH2-dependent monooxygenase (butanesulfonate), EC 1.14.14.5
   butanesulfonate + Reduced FMN + O2 => Butanal + FMN + H2O + H+ + Sulfite  (cytosol)
   Genes: g.241367.CDS.2749

8. FMN-dependent monooxygenase (hexanesulfonate)
   Reduced FMN + hexanesulfonate + O2 => FMN + H2O + H+ + hexanal + Sulfite  (cytosol)
   Genes: g.241367.CDS.2749

9. FMNH2-dependent monooxygenase (sulfoacetate)
   Reduced FMN + O2 + sulfoacetate => FMN + glyoxylate + H2O + H+ + Sulfite  (cytosol)
   Genes: g.241367.CDS.2749

10. frdo, EC 1.18.1.2
   Reduced ferredoxin + NADP+ => Oxidized ferredoxin + H+ + NADPH  (cytosol)
   Genes: g.241367.CDS.3827

11. hydrogenase (ubiquinone-8: 2 protons)
   Hydrogen [cytosol] + 2 H+ [cytosol] + Ubiquinone-8 [cytosol] => 2 H+ [extracellular space] + Ubiquinol-8 [cytosol]
   Genes: (g.241367.CDS.3015 and g.241367.CDS.3604) or (g.241367.CDS.1282 and g.241367.CDS.1991 and g.241367.CDS.1193 and g.241367.CDS.1165 and g.241367.CDS.1991 and g.241367.CDS.1477 and g.241367.CDS.1932 and g.241367.CDS.1991 and unknown gene and g.241367.CDS.1845)

12. NADH dehydrogenase (ubiquinone-8 )
   H+ + NADH + Ubiquinone-8 => NAD+ + Ubiquinol-8  (cytosol)
   Genes: g.241367.CDS.1586 or g.241367.CDS.3362

13. NADH dehydrogenase (ubiquinone-8 & 3.5 protons), EC 1.6.5.3
   4.5 H+ [cytosol] + NADH [cytosol] + Ubiquinone-8 [cytosol] => 3.5 H+ [extracellular space] + NAD+ [cytosol] + Ubiquinol-8 [cytosol]
   Genes: g.241367.CDS.1705 and g.241367.CDS.1609 and g.241367.CDS.1182 and g.241367.CDS.1238 and g.241367.CDS.1775 and g.241367.CDS.1760 and g.241367.CDS.1773 and g.241367.CDS.1043 and g.241367.CDS.1500 and g.241367.CDS.1043 and g.241367.CDS.1008 and g.241367.CDS.1874 and g.241367.CDS.1363 and g.241367.CDS.1408

14. nitrite Reductase (NADH), EC 1.7.1.15, 1.7.1.4
   5 H+ + 3 NADH + Nitrite => 2 H2O + 3 NAD+ + Ammonium  (cytosol)
   Genes: g.241367.CDS.3476 and (g.241367.CDS.2318 or g.241367.CDS.3906) and g.241367.CDS.2443

15. Nitrite reductase (NADP), EC 1.7.1.4
   5 H+ + 3 NADPH + Nitrite => 2 H2O + 3 NADP+ + Ammonium  (cytosol)
   Genes: (g.241367.CDS.2318 or g.241367.CDS.3906) or g.241367.CDS.2443

16. cytochrome oxidase bd (menaquinol-8: 2 protons)
   2 H+ [cytosol] + Menaquinol 8 [cytosol] + 0.5 O2 [cytosol] => H2O [cytosol] + 2 H+ [extracellular space] + Menaquinone 8 [cytosol]
   Genes: g.241367.CDS.2270 or g.241367.CDS.1193 or g.241367.CDS.2823 or g.241367.CDS.1769 or g.241367.CDS.1931 or g.241367.CDS.2800 or g.241367.CDS.2158

17. Hydrogenase (menaquinone8: 2 protons)
   Hydrogen [cytosol] + 2 H+ [cytosol] + Menaquinone 8 [cytosol] => 2 H+ [extracellular space] + Menaquinol 8 [cytosol]
   Genes: g.241367.CDS.3015 and g.241367.CDS.3604

18. Dimethyl sulfoxide reductase (Menaquinol 8)
   Dimethyl sulfoxide + Menaquinol 8 => Dimethyl sulfide + H2O + Menaquinone 8  (cytosol)
   Genes: (g.241367.CDS.3076 or g.241367.CDS.2611 or g.241367.CDS.1114) and (g.241367.CDS.2022 or g.241367.CDS.1052 or g.241367.CDS.3455) and (g.241367.CDS.3168 or g.241367.CDS.1819 or g.241367.CDS.1129 or g.241367.CDS.2416)

19. NADH dehydrogenase (menaquinone-8 & 0 protons)
   H+ + Menaquinone 8 + NADH => Menaquinol 8 + NAD+  (cytosol)
   Genes: g.241367.CDS.3362 or g.241367.CDS.1586

20. Trimethylamine N-oxide reductase (menaquinol 8)
   H+ + Menaquinol 8 + Trimethylamine N-oxide => H2O + Menaquinone 8 + trimethylamine  (cytosol)
   Genes: (g.241367.CDS.1819 or g.241367.CDS.3168 or g.241367.CDS.1129 or g.241367.CDS.2416) and (g.241367.CDS.1052 or g.241367.CDS.3455 or g.241367.CDS.2022) and (g.241367.CDS.1114 or g.241367.CDS.3076 or g.241367.CDS.2611)

21. biomass383
   0.0030965 10-Formyltetrahydrofolate + 0.0030965 2-Demethylmenaquinone 8 + 0.0030965 5-Methyltetrahydrofolate + 0.0030965 acyl carrier protein + 0.025011 Peptidoglycan polymer (n subunits) + 0.0030965 Adenosylcobalamin + 0.42793 L-alanine + 0.0030965 S-Adenosyl-L-methionine + 0.2467 L-argininium(1+) + 0.20083 L-asparagine + 0.20083 L-aspartate(1-) + 40.1102 ATP + 0.0030965 calcium(2+) + 0.0030965 Chloride + 0.010648 cardiolipin (tetraoctadecanoyl, n-C18:0) + 0.010648 cardiolipin (14-methyl-hexadecanoyl, anteiso-C17) + 0.010648 cardiolipin (15-methyl-hexadecanoyl, iso-C17) + 0.0030965 CoA + 0.0030965 Co2+ + 0.025011 core oligosaccharide lipid A + 0.084104 CTP + 0.0030965 Cu2+ + 0.076146 L-cysteine + 0.014629 dATP + 0.017411 dCTP + 0.017411 dGTP + DNA replication + 0.014629 dTTP + 0.0030965 FAD + 0.0030965 Fe2+ + 0.0030965 Fe3+ + 0.21909 L-glutamine + 0.21909 L-glutamate(1-) + 0.50987 Glycine + 0.0030965 Reduced glutathione + 0.13541 GTP + 35.5403 H2O + 0.079264 L-histidine + 0.2418 L-isoleucine + 0.0030965 potassium + 0.37539 L-leucine + 0.28544 L-lysinium(1+) + 0.1278 L-methionine + 0.0030965 magnesium + 0.0030965 Mn2+ + 0.0030965 Menaquinone 8 + 0.0030965 NAD+ + 0.0030965 NADP+ + 0.010648 phosphatidylethanolamine (dioctadecanoyl, n-C18:0) + 0.010648 Phosphatidylethanolamine (14-methyl-hexadecanoyl, anteiso-C17) + 0.010648 Phosphatidylethanolamine (15-methyl-hexadecanoyl, iso-C17) + 0.010648 Phosphatidylglycerol (dioctadecanoyl, n-C18:0) + 0.010648 Phosphatidylglycerol (14-methyl-hexadecanoyl, anteiso-C17) + 0.010648 Phosphatidylglycerol (15-methyl-hexadecanoyl, iso-C17) + 0.15452 L-phenylalanine + 0.0030965 Protoheme + 0.18435 L-proline + Protein biosynthesis + 0.0030965 Putrescine + 0.0030965 Pyridoxal 5-phosphate + 0.0030965 Ubiquinone-8 + 0.0030965 Riboflavin + RNA transcription + 0.17946 L-serine + 0.0030965 Siroheme + 0.0030965 sulfate + 0.0030965 Spermidine + 0.0030965 5,6,7,8-Tetrahydrofolate + 0.0030965 Thiamine diphosphate + 0.21107 L-threonine + 0.047202 L-tryptophan + 0.12068 L-tyrosine + 0.025011 Undecaprenyl diphosphate + 0.090832 UTP + 0.35223 L-valine + 0.0030965 Zinc => 0.025011 Peptidoglycan polymer (n-1 subunits) + 40 ADP + 0.0030965 apoprotein + Produced biomass + 0.0030965 Cobinamide + 0.0030965 5,6-Dimethylbenzimidazole + 40 H+ + 39.9969 phosphate + 0.4846 Diphosphate  (cytosol)

22. Dimethyl sulfoxide reductase (Demethylmenaquinol 8)
   2-Demethylmenaquinol 8 + Dimethyl sulfoxide => 2-Demethylmenaquinone 8 + Dimethyl sulfide + H2O  (cytosol)
   Genes: (g.241367.CDS.2416 or g.241367.CDS.1819 or g.241367.CDS.3168 or g.241367.CDS.1129) and (g.241367.CDS.1114 or g.241367.CDS.3076 or g.241367.CDS.2611) and (g.241367.CDS.3455 or g.241367.CDS.1052 or g.241367.CDS.2022)

23. Hydrogenase (Demethylmenaquinone-8: 2 protons), EC 1.18.99.1
   2-Demethylmenaquinone 8 + Hydrogen => 2-Demethylmenaquinol 8  (cytosol)
   Genes: g.241367.CDS.3604 and g.241367.CDS.3015

24. Trimethylamine N-oxide reductase (demethylmenaquinol 8)
   2-Demethylmenaquinol 8 + H+ + Trimethylamine N-oxide => 2-Demethylmenaquinone 8 + H2O + trimethylamine  (cytosol)
   Genes: (g.241367.CDS.2611 or g.241367.CDS.3076 or g.241367.CDS.1114) and (g.241367.CDS.2022 or g.241367.CDS.1052 or g.241367.CDS.3455) and (g.241367.CDS.2416 or g.241367.CDS.1129 or g.241367.CDS.3168 or g.241367.CDS.1819)

25. NADH dehydrogenase (demethylmenaquinone-8 & 0 protons)
   2-Demethylmenaquinone 8 + H+ + NADH => 2-Demethylmenaquinol 8 + NAD+  (cytosol)
   Genes: g.241367.CDS.3362 or g.241367.CDS.1586

Genes: g.241367.CDS.1304, g.241367.CDS.1000, g.241367.CDS.1567, g.241367.CDS.1382, g.241367.CDS.1422, g.241367.CDS.1749, g.241367.CDS.2270, g.241367.CDS.2823, g.241367.CDS.2800, g.241367.CDS.2158, g.241367.CDS.1193, g.241367.CDS.1769, g.241367.CDS.1931, g.241367.CDS.3317, g.241367.CDS.3841, g.241367.CDS.3076, g.241367.CDS.2611, g.241367.CDS.1114, g.241367.CDS.2022, g.241367.CDS.1052, g.241367.CDS.3455, g.241367.CDS.3168, g.241367.CDS.1819, g.241367.CDS.1129, g.241367.CDS.2416, g.241367.CDS.4315, g.241367.CDS.4232, g.241367.CDS.4399, g.241367.CDS.593, g.241367.CDS.3526, g.241367.CDS.1290, g.241367.CDS.95, g.241367.CDS.617, g.241367.CDS.2749, g.241367.CDS.3827, g.241367.CDS.3015, g.241367.CDS.3604, g.241367.CDS.1282, g.241367.CDS.1991, g.241367.CDS.1165, g.241367.CDS.1477, g.241367.CDS.1932, g.241367.CDS.1845, g.241367.CDS.3362, g.241367.CDS.1586, g.241367.CDS.1705, g.241367.CDS.1609, g.241367.CDS.1182, g.241367.CDS.1238, g.241367.CDS.1775, g.241367.CDS.1760, g.241367.CDS.1773, g.241367.CDS.1043, g.241367.CDS.1500, g.241367.CDS.1008, g.241367.CDS.1874, g.241367.CDS.1363, g.241367.CDS.1408, g.241367.CDS.3476, g.241367.CDS.2318, g.241367.CDS.3906, g.241367.CDS.2443